# Tyrosine metabolism - Burkholderia sp. MS455
KEGG pathway buv00350
Organism: Burkholderia sp. MS455 (Prokaryotes > Bacteria > Betaproteobacteria > Burkholderia)
Projected from a reference pathway through KEGG orthologs, so not all of it need apply to this organism.
Only part of this genome's gene assignments is listed here.
Class: Metabolism > Amino acid metabolism

## Reactions
- 4-Maleylacetoacetate <=> 4-Fumarylacetoacetate (R03181, EC 5.2.1.2). Catalysed by maleylacetoacetate isomerase: maiA (FPJ27_01860), maiA (FPJ27_34620).
- 4-Fumarylacetoacetate => Acetoacetate + Fumarate. Acetoacetate + Fumarate <=> 4-Fumarylacetoacetate + H2O (R01364, EC 3.7.1.2). Catalysed by fumarylacetoacetase: fahA (FPJ27_23585).
- 3,4-Dihydroxyphenylacetate <=> 2-Hydroxy-5-carboxymethylmuconate semialdehyde. 3,4-Dihydroxyphenylacetate + Oxygen <=> 2-Hydroxy-5-carboxymethylmuconate semialdehyde (R03303, EC 1.13.11.15). Catalysed by 3,4-dihydroxyphenylacetate 2,3-dioxygenase: hpaD (FPJ27_10595).
- 2-Hydroxy-5-carboxymethylmuconate semialdehyde <=> 5-Carboxymethyl-2-hydroxymuconate. 2-Hydroxy-5-carboxymethylmuconate semialdehyde + NAD+ + H2O <=> 5-Carboxymethyl-2-hydroxymuconate + NADH + H+ (R04418, EC 1.2.1.60). Catalysed by 5-carboxymethyl-2-hydroxymuconic-semialdehyde dehydrogenase: hpaE (FPJ27_10590).
- 3,4-Dihydroxyphenylacetaldehyde => 3,4-Dihydroxyphenylacetate. 3,4-Dihydroxyphenylacetaldehyde + NAD+ + H2O <=> 3,4-Dihydroxyphenylacetate + NADH + H+ (R03300, EC 1.2.1.39). Catalysed by phenylacetaldehyde dehydrogenase: FPJ27_06140.
- 4-Hydroxyphenylacetaldehyde <=> 4-Hydroxyphenylacetate. 4-Hydroxyphenylacetaldehyde + NAD+ + H2O <=> 4-Hydroxyphenylacetate + NADH + H+ (R02695, EC 1.2.1.39). Catalysed by phenylacetaldehyde dehydrogenase: FPJ27_06140.
- 2-Hydroxyhepta-2,4-dienedioate => 2,4-Dihydroxyhept-2-enedioate. 2-Hydroxyhepta-2,4-dienedioate + H2O <=> 2,4-Dihydroxyhept-2-enedioate (R06897, EC 4.2.1.-). Catalysed by 2-oxo-hept-3-ene-1,7-dioate hydratase: hpaH (FPJ27_10605).
- 2,4-Dihydroxyhept-2-enedioate => Succinate semialdehyde. Succinate semialdehyde + Pyruvate <=> 2,4-Dihydroxyhept-2-enedioate (R01647, EC 4.1.2.52). Catalysed by 4-hydroxy-2-oxoheptanedioate aldolase: hpaI (FPJ27_10610).
- 2-Oxohept-3-enedioate => 2,4-Dihydroxyhept-2-enedioate. 2-Oxohept-3-enedioate + H2O <=> 2,4-Dihydroxyhept-2-enedioate (R04132, EC 4.2.1.-). Catalysed by 2-oxo-hept-3-ene-1,7-dioate hydratase: hpaH.
